Organism: Bos taurus
Category: Metabolic
Propagated by homology from PW024309

## Reactions among these elements
1. PA(22:1(13Z)/16:0) + Water => DG(22:1(13Z)/16:0/0:0) + Phosphate; catalyst: Phosphatidate phosphatase
2. DG(22:1(13Z)/16:0/0:0) + Osbondoyl-CoA => TG(22:1(13Z)/16:0/22:5(4Z,7Z,10Z,13Z,16Z)) + Coenzyme A; catalyst: Diacylglycerol O-acyltransferase
3. Dihydroxyacetone phosphate + NADH => Glycerol 3-phosphate + NAD; catalyst: Glycerol-3-phosphate dehydrogenase [NAD(+)], cytoplasmic (GPD1)
4. Erucoyl-CoA + Glycerol 3-phosphate => Coenzyme A + LysoPA(22:1(13Z)/0:0); catalyst: Glycerol-3-phosphate acyltransferase (GNPAT)

## Proteins
Glycerol-3-phosphate dehydrogenase [NAD(+)], cytoplasmic (GPD1, Q5EA88)

## Metabolites
Coenzyme A; DG(22:1(13Z)/16:0/0:0); Dihydroxyacetone phosphate; Erucoyl-CoA; Glycerol 3-phosphate; Hydrogen Ion; LysoPA(22:1(13Z)/0:0); NAD; NADH; Osbondoyl-CoA; PA(22:1(13Z)/16:0); Phosphate; TG(22:1(13Z)/16:0/22:5(4Z,7Z,10Z,13Z,16Z)); Water

## Description
A triglyceride (TG, triacylglycerol, TAG, or triacylglyceride) is an ester derived from glycerol and three fatty acids. Triglycerides are the main constituents of body fat in humans and other animals, as well as vegetable fat. They are also present in the blood to enable the bidirectional transference of adipose fat and blood glucose from the liver, and are a major component of human skin oils. (Wikipedia) De novo biosynthesis of triglycerides is also known as the phosphatidic acid pathway, and it is mainly associated with the liver and adipose tissue. All membrane-localized enzymes are coloured dark green in the image. First, dihydroxyacetone phosphate (or glycerone phosphate) from glycolysis is used by the cytosolic enzyme glycerol-3-phosphate dehydrogenase [NAD(+)] to synthesize sn-glycerol 3-phosphate. Second, the mitochondrial outer membrane enzyme glycerol-3-phosphate acyltransferase esterifies an acyl-group to the sn-1 position of sn-glycerol 3-phosphate to form 1-acyl-sn-glycerol 3-phosphate (lysophosphatidic acid or LPA). The next three steps are localized to the endoplasmic reticulum membrane. The enzyme 1-acyl-sn-glycerol-3-phosphate acyltransferase converts LPA into phosphatidic acid (1,2-diacyl-sn-glycerol 3-phosphate) by esterifying an acyl-group to the sn-2 position of the glycerol backbone. Next, magnesium-dependent phosphatidate phosphatase catalyzes the conversion of phosphatidic acid into diacylglycerol. Last, the enzyme diacylglycerol O-acyltransferase synthesizes triacylglycerol from diacylglycerol and a fatty acyl-CoA.

Pathway: De Novo Triacylglycerol Biosynthesis TG(22:1(13Z)/16:0/22:5(4Z,7Z,10Z,13Z,16Z)) (PW157634)